Fatty acid biosynthesis - Acidovorax sp. FHTAMBA
KEGG pathway acix00061
Organism: Acidovorax sp. FHTAMBA (Prokaryotes > Bacteria > Betaproteobacteria > Acidovorax)
The steps and any description are KEGG's general ones. This genome's genes are matched to them by orthology.
Only part of this genome's gene assignments is listed here.
Class: Metabolism > Lipid metabolism

Reactions:
  Acetyl-[acyl-carrier protein] + Malonyl-[acyl-carrier protein] => Acetoacetyl-[acp]. Acetyl-[acyl-carrier protein] + Malonyl-[acyl-carrier protein] <=> Acetoacetyl-[acp] + CO2 + Acyl-carrier protein (R04355, EC 2.3.1.179, 2.3.1.41). Catalysed by 3-oxoacyl-[acyl-carrier-protein] synthase I: fabB (AAFF19_04385); 3-oxoacyl-[acyl-carrier-protein] synthase II: fabF (AAFF19_07235).
  (3R)-3-Hydroxybutanoyl-[acyl-carrier protein] <=> But-2-enoyl-[acyl-carrier protein]. (3R)-3-Hydroxybutanoyl-[acyl-carrier protein] <=> But-2-enoyl-[acyl-carrier protein] + H2O (R04428, EC 4.2.1.59). Catalysed by 3-hydroxyacyl-[acyl-carrier protein] dehydratase / trans-2-decenoyl-[acyl-carrier protein] isomerase: fabA (AAFF19_04380).
  But-2-enoyl-[acyl-carrier protein] <=> Butyryl-[acp]. Butyryl-[acp] + NAD+ <=> But-2-enoyl-[acyl-carrier protein] + NADH + H+ (R04429, EC 1.3.1.9). Catalysed by enoyl-[acyl-carrier protein] reductase I: fabI (AAFF19_10760).
  But-2-enoyl-[acyl-carrier protein] <=> Butyryl-[acp]. Butyryl-[acp] + NADP+ <=> But-2-enoyl-[acyl-carrier protein] + NADPH + H+ (R04430, EC 1.3.1.10). Catalysed by enoyl-[acyl-carrier protein] reductase I: fabI.
  Butyryl-[acp] + Malonyl-[acyl-carrier protein] => 3-Oxohexanoyl-[acp]. Butyryl-[acp] + Malonyl-[acyl-carrier protein] <=> 3-Oxohexanoyl-[acp] + CO2 + Acyl-carrier protein (R04952, EC 2.3.1.179, 2.3.1.41). Catalysed by 3-oxoacyl-[acyl-carrier-protein] synthase I: fabB; 3-oxoacyl-[acyl-carrier-protein] synthase II: fabF.
  (3R)-3-Hydroxyhexanoyl-[acyl-carrier protein] <=> trans-Hex-2-enoyl-[acp]. (3R)-3-Hydroxyhexanoyl-[acyl-carrier protein] <=> trans-Hex-2-enoyl-[acp] + H2O (R04954, EC 4.2.1.59). Catalysed by 3-hydroxyacyl-[acyl-carrier protein] dehydratase / trans-2-decenoyl-[acyl-carrier protein] isomerase: fabA.
  trans-Hex-2-enoyl-[acp] <=> Hexanoyl-[acp]. Hexanoyl-[acp] + NAD+ <=> trans-Hex-2-enoyl-[acp] + NADH + H+ (R04955, EC 1.3.1.9). Catalysed by enoyl-[acyl-carrier protein] reductase I: fabI.
  trans-Hex-2-enoyl-[acp] <=> Hexanoyl-[acp]. Hexanoyl-[acp] + NADP+ <=> trans-Hex-2-enoyl-[acp] + NADPH + H+ (R04956, EC 1.3.1.10). Catalysed by enoyl-[acyl-carrier protein] reductase I: fabI.
  Hexanoyl-[acp] + Malonyl-[acyl-carrier protein] => 3-Oxooctanoyl-[acp]. Hexanoyl-[acp] + Malonyl-[acyl-carrier protein] <=> 3-Oxooctanoyl-[acp] + CO2 + Acyl-carrier protein (R04957, EC 2.3.1.179, 2.3.1.41). Catalysed by 3-oxoacyl-[acyl-carrier-protein] synthase I: fabB; 3-oxoacyl-[acyl-carrier-protein] synthase II: fabF.
  (3R)-3-Hydroxyoctanoyl-[acyl-carrier protein] <=> trans-Oct-2-enoyl-[acp]. (3R)-3-Hydroxyoctanoyl-[acyl-carrier protein] <=> trans-Oct-2-enoyl-[acp] + H2O (R04537, EC 4.2.1.59). Catalysed by 3-hydroxyacyl-[acyl-carrier protein] dehydratase / trans-2-decenoyl-[acyl-carrier protein] isomerase: fabA.
  trans-Oct-2-enoyl-[acp] <=> Octanoyl-[acp]. Octanoyl-[acp] + NAD+ <=> trans-Oct-2-enoyl-[acp] + NADH + H+ (R04958, EC 1.3.1.9). Catalysed by enoyl-[acyl-carrier protein] reductase I: fabI.
  trans-Oct-2-enoyl-[acp] <=> Octanoyl-[acp]. Octanoyl-[acp] + NADP+ <=> trans-Oct-2-enoyl-[acp] + NADPH + H+ (R04959, EC 1.3.1.10). Catalysed by enoyl-[acyl-carrier protein] reductase I: fabI.
  Octanoyl-[acp] + Malonyl-[acyl-carrier protein] => 3-Oxodecanoyl-[acp]. Octanoyl-[acp] + Malonyl-[acyl-carrier protein] <=> 3-Oxodecanoyl-[acp] + CO2 + Acyl-carrier protein (R04960, EC 2.3.1.179, 2.3.1.41). Catalysed by 3-oxoacyl-[acyl-carrier-protein] synthase I: fabB; 3-oxoacyl-[acyl-carrier-protein] synthase II: fabF.
  (3R)-3-Hydroxydecanoyl-[acyl-carrier protein] <=> trans-Dec-2-enoyl-[acp]. (3R)-3-Hydroxydecanoyl-[acyl-carrier protein] <=> trans-Dec-2-enoyl-[acp] + H2O (R04535, EC 4.2.1.59). Catalysed by 3-hydroxyacyl-[acyl-carrier protein] dehydratase / trans-2-decenoyl-[acyl-carrier protein] isomerase: fabA.
  trans-Dec-2-enoyl-[acp] <=> Decanoyl-[acp]. Decanoyl-[acp] + NAD+ <=> trans-Dec-2-enoyl-[acp] + NADH + H+ (R04961, EC 1.3.1.9). Catalysed by enoyl-[acyl-carrier protein] reductase I: fabI.
  trans-Dec-2-enoyl-[acp] <=> Decanoyl-[acp]. Decanoyl-[acp] + NADP+ <=> trans-Dec-2-enoyl-[acp] + NADPH + H+ (R04962, EC 1.3.1.10). Catalysed by enoyl-[acyl-carrier protein] reductase I: fabI.
  Decanoyl-[acp] + Malonyl-[acyl-carrier protein] => 3-Oxododecanoyl-[acp]. Decanoyl-[acp] + Malonyl-[acyl-carrier protein] <=> 3-Oxododecanoyl-[acp] + CO2 + Acyl-carrier protein (R04963, EC 2.3.1.179, 2.3.1.41). Catalysed by 3-oxoacyl-[acyl-carrier-protein] synthase I: fabB; 3-oxoacyl-[acyl-carrier-protein] synthase II: fabF.
  (3R)-3-Hydroxydodecanoyl-[acyl-carrier protein] <=> trans-Dodec-2-enoyl-[acp]. (3R)-3-Hydroxydodecanoyl-[acyl-carrier protein] <=> trans-Dodec-2-enoyl-[acp] + H2O (R04965, EC 4.2.1.59). Catalysed by 3-hydroxyacyl-[acyl-carrier protein] dehydratase / trans-2-decenoyl-[acyl-carrier protein] isomerase: fabA.
  trans-Dodec-2-enoyl-[acp] <=> Dodecanoyl-[acyl-carrier protein]. Dodecanoyl-[acyl-carrier protein] + NAD+ <=> trans-Dodec-2-enoyl-[acp] + NADH + H+ (R04724, EC 1.3.1.9). Catalysed by enoyl-[acyl-carrier protein] reductase I: fabI.
  trans-Dodec-2-enoyl-[acp] <=> Dodecanoyl-[acyl-carrier protein]. Dodecanoyl-[acyl-carrier protein] + NADP+ <=> trans-Dodec-2-enoyl-[acp] + NADPH + H+ (R04725, EC 1.3.1.10). Catalysed by enoyl-[acyl-carrier protein] reductase I: fabI.
  Dodecanoyl-[acyl-carrier protein] + Malonyl-[acyl-carrier protein] => 3-Oxotetradecanoyl-[acp]. Dodecanoyl-[acyl-carrier protein] + Malonyl-[acyl-carrier protein] <=> 3-Oxotetradecanoyl-[acp] + CO2 + Acyl-carrier protein (R04726, EC 2.3.1.179, 2.3.1.41). Catalysed by 3-oxoacyl-[acyl-carrier-protein] synthase I: fabB; 3-oxoacyl-[acyl-carrier-protein] synthase II: fabF.
  (3R)-3-Hydroxytetradecanoyl-[acyl-carrier protein] <=> trans-Tetradec-2-enoyl-[acp]. (3R)-3-Hydroxytetradecanoyl-[acyl-carrier protein] <=> trans-Tetradec-2-enoyl-[acp] + H2O (R04568, EC 4.2.1.59). Catalysed by 3-hydroxyacyl-[acyl-carrier protein] dehydratase / trans-2-decenoyl-[acyl-carrier protein] isomerase: fabA.
  trans-Tetradec-2-enoyl-[acp] <=> Tetradecanoyl-[acp]. Tetradecanoyl-[acp] + NAD+ <=> trans-Tetradec-2-enoyl-[acp] + NADH + H+ (R04966, EC 1.3.1.9). Catalysed by enoyl-[acyl-carrier protein] reductase I: fabI.
  trans-Tetradec-2-enoyl-[acp] <=> Tetradecanoyl-[acp]. Tetradecanoyl-[acp] + NADP+ <=> trans-Tetradec-2-enoyl-[acp] + NADPH + H+ (R04967, EC 1.3.1.10). Catalysed by enoyl-[acyl-carrier protein] reductase I: fabI.
  Tetradecanoyl-[acp] + Malonyl-[acyl-carrier protein] => 3-Oxohexadecanoyl-[acp]. Tetradecanoyl-[acp] + Malonyl-[acyl-carrier protein] <=> 3-Oxohexadecanoyl-[acp] + CO2 + Acyl-carrier protein (R04968, EC 2.3.1.179, 2.3.1.41). Catalysed by 3-oxoacyl-[acyl-carrier-protein] synthase I: fabB; 3-oxoacyl-[acyl-carrier-protein] synthase II: fabF.
  (3R)-3-Hydroxypalmitoyl-[acyl-carrier protein] <=> trans-Hexadec-2-enoyl-[acp]. (3R)-3-Hydroxypalmitoyl-[acyl-carrier protein] <=> trans-Hexadec-2-enoyl-[acp] + H2O (R04544, EC 4.2.1.59). Catalysed by 3-hydroxyacyl-[acyl-carrier protein] dehydratase / trans-2-decenoyl-[acyl-carrier protein] isomerase: fabA.
  trans-Hexadec-2-enoyl-[acp] <=> Hexadecanoyl-[acp]. Hexadecanoyl-[acp] + NAD+ <=> trans-Hexadec-2-enoyl-[acp] + NADH + H+ (R04969, EC 1.3.1.9). Catalysed by enoyl-[acyl-carrier protein] reductase I: fabI.
  trans-Hexadec-2-enoyl-[acp] <=> Hexadecanoyl-[acp]. Hexadecanoyl-[acp] + NADP+ <=> trans-Hexadec-2-enoyl-[acp] + NADPH + H+ (R04970, EC 1.3.1.10). Catalysed by enoyl-[acyl-carrier protein] reductase I: fabI.
  Acetyl-CoA <=> Malonyl-CoA. ATP + Acetyl-CoA + HCO3- <=> ADP + Orthophosphate + Malonyl-CoA (R00742, EC 6.4.1.2). Catalysed by acetyl-CoA carboxylase, biotin carboxylase subunit: accC (AAFF19_19190); acetyl-CoA carboxylase carboxyl transferase subunit beta: accD (AAFF19_07370).
  Acyl-[acyl-carrier protein] + Malonyl-[acyl-carrier protein] => 3-Oxoacyl-[acyl-carrier protein]. Acyl-[acyl-carrier protein] + Malonyl-[acyl-carrier protein] <=> 3-Oxoacyl-[acyl-carrier protein] + CO2 + Acyl-carrier protein (R02768, EC 2.3.1.179, 2.3.1.41). Catalysed by 3-oxoacyl-[acyl-carrier-protein] synthase I: fabB; 3-oxoacyl-[acyl-carrier-protein] synthase II: fabF.
  (3R)-3-Hydroxyacyl-[acyl-carrier protein] <=> trans-2,3-Dehydroacyl-[acyl-carrier protein]. (3R)-3-Hydroxyacyl-[acyl-carrier protein] <=> trans-2,3-Dehydroacyl-[acyl-carrier protein] + H2O (R10208, EC 4.2.1.59). Catalysed by 3-hydroxyacyl-[acyl-carrier protein] dehydratase / trans-2-decenoyl-[acyl-carrier protein] isomerase: fabA.
  trans-2,3-Dehydroacyl-[acyl-carrier protein] <=> Acyl-[acyl-carrier protein]. Acyl-[acyl-carrier protein] + NAD+ <=> trans-2,3-Dehydroacyl-[acyl-carrier protein] + NADH + H+ (R01403, EC 1.3.1.9). Catalysed by enoyl-[acyl-carrier protein] reductase I: fabI.
  trans-2,3-Dehydroacyl-[acyl-carrier protein] <=> Acyl-[acyl-carrier protein]. Acyl-[acyl-carrier protein] + NADP+ <=> trans-2,3-Dehydroacyl-[acyl-carrier protein] + NADPH + H+ (R01404, EC 1.3.1.10). Catalysed by enoyl-[acyl-carrier protein] reductase I: fabI.
  Hexadecanoyl-[acp] + Malonyl-[acyl-carrier protein] => 3-Oxostearoyl-[acp]. Hexadecanoyl-[acp] + Malonyl-[acyl-carrier protein] <=> 3-Oxostearoyl-[acp] + Acyl-carrier protein + CO2 (R07762, EC 2.3.1.179, 2.3.1.41). Catalysed by 3-oxoacyl-[acyl-carrier-protein] synthase I: fabB; 3-oxoacyl-[acyl-carrier-protein] synthase II: fabF.
  (2E)-Octadecenoyl-[acp] <=> Octadecanoyl-[acyl-carrier protein]. (2E)-Octadecenoyl-[acp] + NADH + H+ <=> Octadecanoyl-[acyl-carrier protein] + NAD+ (R07765, EC 1.3.1.9). Catalysed by enoyl-[acyl-carrier protein] reductase I: fabI.
  trans-Dec-2-enoyl-[acp] <=> cis-Dec-3-enoyl-[acp] (R07639, EC 5.3.3.14). Catalysed by 3-hydroxyacyl-[acyl-carrier protein] dehydratase / trans-2-decenoyl-[acyl-carrier protein] isomerase: fabA.
